iUMN146_1321 (pascalaldo/bigg_models_data): Membrane Lipid Metabolism
Organism: an organism or community that the file does not name
52 reactions and 15 genes.

1. acyl-CoA dehydrogenase (butanoyl-CoA), EC 1.3.3.6, 1.3.8.1, 1.3.8.7
   FAD + Butanoyl-CoA <-> Crotonoyl-CoA + FADH2  (cytosol)
   Genes: UM146_16100

2. 3-hydroxyacyl-CoA dehydratase (3-hydroxybutanoyl-CoA), EC 4.2.1.150, 4.2.1.17, 4.2.1.55
   (S)-3-Hydroxybutanoyl-CoA <-> H2O + Crotonoyl-CoA  (cytosol)
   Genes: UM146_19485 or UM146_05110

3. acyl-CoA dehydrogenase (hexanoyl-CoA), EC 1.3.99.3
   FAD + Hexanoyl-CoA (n-C6:0CoA) <-> FADH2 + trans-Hex-2-enoyl-CoA  (cytosol)
   Genes: UM146_16100

4. 3-hydroxyacyl-CoA dehydratase (3-hydroxyhexanoyl-CoA), EC 4.2.1.17, 4.2.1.74
   (S)-3-Hydroxyhexanoyl-CoA <-> H2O + trans-Hex-2-enoyl-CoA  (cytosol)
   Genes: UM146_19485 or UM146_05110

5. acyl-CoA dehydrogenase (octanoyl-CoA), EC 1.3.3.6, 1.3.8.7, 1.3.8.8
   Octanoyl-CoA (n-C8:0CoA) + FAD <-> FADH2 + trans-Oct-2-enoyl-CoA  (cytosol)
   Genes: UM146_16100

6. 3-hydroxyacyl-CoA dehydratase (3-hydroxyoctanoyl-CoA), EC 4.2.1.17, 4.2.1.74
   (S)-3-Hydroxyoctanoyl-CoA <-> H2O + trans-Oct-2-enoyl-CoA  (cytosol)
   Genes: UM146_19485 or UM146_05110

7. acyl-CoA dehydrogenase (decanoyl-CoA), EC 1.3.99.3
   FAD + Decanoyl-CoA (n-C10:0CoA) <-> FADH2 + trans-Dec-2-enoyl-CoA  (cytosol)
   Genes: UM146_16100

8. 3-hydroxyacyl-CoA dehydratase (3-hydroxydecanoyl-CoA), EC 4.2.1.17, 4.2.1.74
   (S)-3-Hydroxydecanoyl-CoA <-> H2O + trans-Dec-2-enoyl-CoA  (cytosol)
   Genes: UM146_19485 or UM146_05110

9. acyl-CoA dehydrogenase (dodecanoyl-CoA), EC 1.3.3.6, 1.3.8.7, 1.3.8.8
   Dodecanoyl-CoA (n-C12:0CoA) + FAD <-> FADH2 + trans-Dodec-2-enoyl-CoA  (cytosol)
   Genes: UM146_16100

10. 3-hydroxyacyl-CoA dehydratase (3-hydroxydodecanoyl-CoA), EC 4.2.1.17, 4.2.1.74
   (S)-3-Hydroxydodecanoyl-CoA <-> H2O + trans-Dodec-2-enoyl-CoA  (cytosol)
   Genes: UM146_19485 or UM146_05110

11. acyl-CoA dehydrogenase (tetradecanoyl-CoA), EC 1.3.3.6, 1.3.8.7, 1.3.8.8
   Tetradecanoyl-CoA (n-C14:0CoA) + FAD <-> FADH2 + trans-Tetradec-2-enoyl-CoA  (cytosol)
   Genes: UM146_16100

12. 3-cis-2-trans-enoyl-CoA isomerase, EC 5.3.3.8
   Tetradecenoyl-CoA (n-C14:1CoA) <-> trans-Tetradec-2-enoyl-CoA  (cytosol)
   Genes: UM146_19485

13. 3-hydroxyacyl-CoA dehydratase (3-hydroxytetradecanoyl-CoA), EC 4.2.1.17, 4.2.1.74
   (S)-3-Hydroxytetradecanoyl-CoA <-> H2O + trans-Tetradec-2-enoyl-CoA  (cytosol)
   Genes: UM146_19485 or UM146_05110

14. acyl-CoA dehydrogenase (octadecanoyl-CoA)
   Stearoyl-CoA (n-C18:0CoA) + FAD <-> trans-Octadec-2-enoyl-CoA + FADH2  (cytosol)
   Genes: UM146_16100

15. 3-cis-2-trans-enoyl-CoA isomerase, EC 5.3.3.8
   Octadecenoyl-CoA (n-C18:1CoA) <-> trans-Octadec-2-enoyl-CoA  (cytosol)
   Genes: UM146_19485

16. 3-hydroxyacyl-CoA dehydratase (3-hydroxyoctadecanoyl-CoA), EC 4.2.1.134, 4.2.1.17
   (S)-3-Hydroxyoctadecanoyl-CoA <-> trans-Octadec-2-enoyl-CoA + H2O  (cytosol)
   Genes: UM146_19485 or UM146_05110

17. 3-cis-2-trans-enoyl-CoA isomerase, EC 5.3.3.8
   Hexadecenoyl-CoA (n-C16:1CoA) <-> trans-Hexadec-2-enoyl-CoA  (cytosol)
   Genes: UM146_19485

18. acyl-CoA dehydrogenase (hexadecanoyl-CoA), EC 1.3.3.6, 1.3.8.7, 1.3.8.8
   Palmitoyl-CoA (n-C16:0CoA) + FAD <-> FADH2 + trans-Hexadec-2-enoyl-CoA  (cytosol)
   Genes: UM146_16100

19. 3-hydroxyacyl-CoA dehydratase (3-hydroxyhexadecanoyl-CoA), EC 4.2.1.17, 4.2.1.74
   (S)-3-Hydroxyhexadecanoyl-CoA <-> trans-Hexadec-2-enoyl-CoA + H2O  (cytosol)
   Genes: UM146_19485 or UM146_05110

20. Octadecenoyl coa cis trans isomerization
   Octadecenoyl-CoA (n-C18:1CoA) -> trans-Octadec-2-enoyl-CoA  (cytosol)
   Genes: UM146_19485

21. hexadecenoyl coa cis trans isomerization
   Hexadecenoyl-CoA (n-C16:1CoA) -> trans-Hexadec-2-enoyl-CoA  (cytosol)
   Genes: UM146_19485

22. tetradecenoyl coa cis trans isomerization
   Tetradecenoyl-CoA (n-C14:1CoA) -> trans-Tetradec-2-enoyl-CoA  (cytosol)
   Genes: UM146_19485

23. acetyl-CoA C-acetyltransferase, EC 2.3.1.9
   2 Acetyl-CoA <-> Acetoacetyl-CoA + CoA  (cytosol)
   Genes: UM146_05680 or UM146_05105 or UM146_19480

24. 3-hydroxyacyl-CoA dehydrogenase (acetoacetyl-CoA), EC 1.1.1.35
   Acetoacetyl-CoA + NADH + H+ <-> NAD+ + (S)-3-Hydroxybutanoyl-CoA  (cytosol)
   Genes: UM146_19485 or UM146_05110

25. 3 hydroxyacyl CoA dehydrogenase acetoacetyl CoA, EC 1.1.1.35
   NAD+ + (S)-3-Hydroxybutanoyl-CoA -> Acetoacetyl-CoA + NADH + H+  (cytosol)
   Genes: UM146_19485 or UM146_05110

26. acetyl-CoA C-acyltransferase (butanoyl-CoA) (r), EC 2.3.1.16, 2.3.1.9
   Butanoyl-CoA + Acetyl-CoA <-> 3-Oxohexanoyl-CoA + CoA  (cytosol)
   Genes: UM146_05105 or UM146_19480

27. 3-hydroxyacyl-CoA dehydrogenase (3-oxohexanoyl-CoA), EC 1.1.1.211, 1.1.1.35
   3-Oxohexanoyl-CoA + NADH + H+ <-> NAD+ + (S)-3-Hydroxyhexanoyl-CoA  (cytosol)
   Genes: UM146_19485 or UM146_05110

28. 3 hydroxyacyl CoA dehydrogenase 3 oxohexanoyl CoA, EC 1.1.1.211, 1.1.1.35
   NAD+ + (S)-3-Hydroxyhexanoyl-CoA -> 3-Oxohexanoyl-CoA + NADH + H+  (cytosol)
   Genes: UM146_19485 or UM146_05110

29. acetyl-CoA C-acyltransferase (hexanoyl-CoA) (r), EC 2.3.1.9
   Acetyl-CoA + Hexanoyl-CoA (n-C6:0CoA) <-> 3-Oxooctanoyl-CoA + CoA  (cytosol)
   Genes: UM146_05105 or UM146_19480

30. 3-hydroxyacyl-CoA dehydrogenase (3-oxooctanoyl-CoA), EC 1.1.1.211, 1.1.1.35
   3-Oxooctanoyl-CoA + NADH + H+ <-> NAD+ + (S)-3-Hydroxyoctanoyl-CoA  (cytosol)
   Genes: UM146_19485 or UM146_05110

31. 3 hydroxyacyl CoA dehydrogenase 3 oxooctanoyl CoA, EC 1.1.1.211, 1.1.1.35
   NAD+ + (S)-3-Hydroxyoctanoyl-CoA -> 3-Oxooctanoyl-CoA + NADH + H+  (cytosol)
   Genes: UM146_05110 or UM146_19485

32. acetyl-CoA C-acyltransferase (octanoyl-CoA) (r), EC 2.3.1.16, 2.3.1.9
   Acetyl-CoA + Octanoyl-CoA (n-C8:0CoA) <-> CoA + 3-Oxodecanoyl-CoA  (cytosol)
   Genes: UM146_05105 or UM146_19480

33. 3-hydroxyacyl-CoA dehydrogenase (3-oxodecanoyl-CoA), EC 1.1.1.211, 1.1.1.35
   3-Oxodecanoyl-CoA + NADH + H+ <-> NAD+ + (S)-3-Hydroxydecanoyl-CoA  (cytosol)
   Genes: UM146_19485 or UM146_05110

34. 3 hydroxyacyl CoA dehydrogenase 3 oxodecanoyl CoA, EC 1.1.1.211, 1.1.1.35
   (S)-3-Hydroxydecanoyl-CoA + NAD+ -> 3-Oxodecanoyl-CoA + NADH + H+  (cytosol)
   Genes: UM146_19485 or UM146_05110

35. acetyl-CoA C-acyltransferase (decanoyl-CoA) (r), EC 2.3.1.9
   Decanoyl-CoA (n-C10:0CoA) + Acetyl-CoA <-> 3-Oxododecanoyl-CoA + CoA  (cytosol)
   Genes: UM146_05105 or UM146_19480

36. 3-hydroxyacyl-CoA dehydrogenase (3-oxododecanoyl-CoA), EC 1.1.1.211, 1.1.1.35
   3-Oxododecanoyl-CoA + NADH + H+ <-> NAD+ + (S)-3-Hydroxydodecanoyl-CoA  (cytosol)
   Genes: UM146_19485 or UM146_05110

37. 3 hydroxyacyl CoA dehydrogenase 3 oxododecanoyl CoA, EC 1.1.1.211, 1.1.1.35
   NAD+ + (S)-3-Hydroxydodecanoyl-CoA -> 3-Oxododecanoyl-CoA + NADH + H+  (cytosol)
   Genes: UM146_19485 or UM146_05110

38. acetyl-CoA C-acyltransferase (dodecanoyl-CoA) (r), EC 2.3.1.16, 2.3.1.9
   Acetyl-CoA + Dodecanoyl-CoA (n-C12:0CoA) <-> 3-Oxotetradecanoyl-CoA + CoA  (cytosol)
   Genes: UM146_05105 or UM146_19480

39. 3-hydroxyacyl-CoA dehydrogenase (3-oxotetradecanoyl-CoA), EC 1.1.1.211, 1.1.1.35
   3-Oxotetradecanoyl-CoA + NADH + H+ <-> (S)-3-Hydroxytetradecanoyl-CoA + NAD+  (cytosol)
   Genes: UM146_19485 or UM146_05110

40. 3 hydroxyacyl CoA dehydrogenase 3 oxotetradecanoyl CoA, EC 1.1.1.211, 1.1.1.35
   NAD+ + (S)-3-Hydroxytetradecanoyl-CoA -> 3-Oxotetradecanoyl-CoA + NADH + H+  (cytosol)
   Genes: UM146_19485 or UM146_05110

41. acetyl-CoA C-acyltransferase (tetradecanoyl-CoA) (r), EC 2.3.1.155, 2.3.1.16, 2.3.1.9
   Tetradecanoyl-CoA (n-C14:0CoA) + Acetyl-CoA <-> 3-Oxohexadecanoyl-CoA + CoA  (cytosol)
   Genes: UM146_05105 or UM146_19480

42. 3-hydroxyacyl-CoA dehydrogenase (3-oxohexadecanoyl-CoA), EC 1.1.1.211, 1.1.1.35
   NADH + 3-Oxohexadecanoyl-CoA + H+ <-> NAD+ + (S)-3-Hydroxyhexadecanoyl-CoA  (cytosol)
   Genes: UM146_19485 or UM146_05110

43. 3 hydroxyacyl CoA dehydrogenase 3 oxohexadecanoyl CoA, EC 1.1.1.211, 1.1.1.35
   NAD+ + (S)-3-Hydroxyhexadecanoyl-CoA -> NADH + 3-Oxohexadecanoyl-CoA + H+  (cytosol)
   Genes: UM146_19485 or UM146_05110

44. acetyl-CoA acyltransferase (hexadecanoyl-CoA), (r)
   CoA + 3-Oxooctadecanoyl-CoA <-> Palmitoyl-CoA (n-C16:0CoA) + Acetyl-CoA  (cytosol)
   Genes: UM146_05105 or UM146_19480

45. acetyl-CoA carboxylase, EC 6.4.1.2
   Bicarbonate + Acetyl-CoA + ATP -> Phosphate + Malonyl-CoA + H+ + ADP  (cytosol)
   Genes: UM146_23730 and UM146_05230 and UM146_00135 and UM146_00130

46. Malonyl-CoA-ACP transacylase, EC 2.3.1.-, 2.3.1.0, 2.3.1.39
   acyl carrier protein + Malonyl-CoA <-> CoA + Malonyl-[acyl-carrier protein]  (cytosol)
   Genes: UM146_11855 and UM146_11865

47. beta-ketoacyl-ACP synthase, EC 2.3.1.-, 2.3.1.179, 2.3.1.180
   Malonyl-[acyl-carrier protein] + Acetyl-ACP + H+ -> Acetoacetyl-ACP + acyl carrier protein + CO2  (cytosol)
   Genes: UM146_05195 or UM146_11850

48. Acetyl-CoA ACP transacylase, EC 2.3.1.-, 2.3.1.179, 2.3.1.180
   acyl carrier protein + Acetyl-CoA <-> CoA + Acetyl-ACP  (cytosol)
   Genes: UM146_11855 and UM146_11870

49. beta-ketoacyl-ACP synthase (2), EC 2.3.1.180
   Malonyl-[acyl-carrier protein] + H+ + Acetyl-CoA -> CoA + Acetoacetyl-ACP + CO2  (cytosol)
   Genes: UM146_11870

50. Malonyl-ACP decarboxylase, EC 2.3.1, 4.1.1.87
   Malonyl-[acyl-carrier protein] + H+ -> CO2 + Acetyl-ACP  (cytosol)
   Genes: UM146_05195

51. 3-hydroxyacyl-CoA dehydrogenase (3-oxooctadecanoyl-CoA), peroxisomal, EC 1.1.1.35
   3-Oxooctadecanoyl-CoA + NADH + H+ <-> NAD+ + (S)-3-Hydroxyoctadecanoyl-CoA  (cytosol)
   Genes: UM146_19485 or UM146_05110

52. 3 hydroxyacyl CoA dehydrogenase 3 oxooctadecanoyl CoA, EC 1.1.1.35
   NAD+ + (S)-3-Hydroxyoctadecanoyl-CoA -> H+ + 3-Oxooctadecanoyl-CoA + NADH  (cytosol)
   Genes: UM146_19485 or UM146_05110

Genes: UM146_05680, UM146_05105, UM146_19480, UM146_23730, UM146_05230, UM146_00135, UM146_00130, UM146_16100, UM146_11855, UM146_11870, UM146_19485, UM146_05110, UM146_05195, UM146_11850, UM146_11865